BF (cumbof/muODE): Bifidobacterium shunt
Organism: an organism or community that the file does not name
72 reactions and 16 genes.

reaction | equation | compartment | EC | gene rule | PMID
ATP:D-glucose 6-phosphotransferase | ATP + D-Glucose => H+ + ADP + D-glucose-6-phosphate | cytosol | 2.7.1.1, 2.7.1.2 | CR626927_1_484 | -
D-glucose-6-phosphate aldose-ketose-isomerase | D-glucose-6-phosphate <=> D-fructose-6-phosphate | cytosol | 5.3.1.9 | CR626927_1_3541 or CR626927_1_78 | -
D-Fructose 6-phosphate:D-glyceraldehyde-3-phosphate glycolaldehyde transferase | D-fructose-6-phosphate + Glyceraldehyde3-phosphate <=> D-Xylulose5-phosphate + D-Erythrose4-phosphate | cytosol | 2.2.1.1 | CR626927_1_1560 | -
D-Ribulose-5-phosphate 3-epimerase | D-Ribulose5-phosphate <=> D-Xylulose5-phosphate | cytosol | 5.1.3.1 | CR626927_1_3612 | -
Sedoheptulose-7-phosphate:D-glyceraldehyde-3-phosphate glycolaldehyde transferase | Glyceraldehyde3-phosphate + Sedoheptulose7-phosphate <=> ribose-5-phosphate + D-Xylulose5-phosphate | cytosol | 2.2.1.1 | CR626927_1_1560 | -
D-ribose-5-phosphate aldose-ketose-isomerase | ribose-5-phosphate <=> D-Ribulose5-phosphate | cytosol | 5.3.1.6 | - | -
D-ribose-5-phosphate aldose-ketose-isomerase | alpha-D-Ribose 5-phosphate <=> D-Ribulose5-phosphate | cytosol | 5.3.1.6 | - | -
sedoheptulose-7-phosphate:D-glyceraldehyde-3-phosphate glycolaldehydetransferase | ribose-5-phosphate + Aminofructose 6-phosphate <=> Sedoheptulose7-phosphate + Iminoerythrose 4-phosphate | cytosol | 2.2.1.1 | CR626927_1_1560 | -
sedoheptulose-7-phosphate:D-glyceraldehyde-3-phosphate glyceronetransferase | Glyceraldehyde3-phosphate + Sedoheptulose7-phosphate <=> D-fructose-6-phosphate + D-Erythrose4-phosphate | cytosol | 2.2.1.2 | CR626927_1_3013 | -
beta-D-Glucose 6-phosphate ketol-isomerase | beta-D-Glucose 6-phosphate <=> D-fructose-6-phosphate | cytosol | 5.3.1.9 | CR626927_1_3541 or CR626927_1_78 | -
beta-D-Fructose 6-phosphate:D-glyceraldehyde-3-phosphate glycolaldehyde transferase | Glyceraldehyde3-phosphate + 6-O-phosphonato-beta-D-fructofuranose <=> D-Xylulose5-phosphate + D-Erythrose4-phosphate | cytosol | 2.2.1.1 | CR626927_1_1560 | -
D-xylulose-5-phosphate:thiamin diphosphate glycolaldehydetransferase | TPP + D-Xylulose5-phosphate <=> Glyceraldehyde3-phosphate + 2-(1,2-Dihydroxyethyl)-TPP | cytosol | 2.2.1.1 | CR626927_1_1560 | -
D-Glyceraldehyde-3-phosphate:NAD+ oxidoreductase(phosphorylating) | Phosphate + NAD + Glyceraldehyde3-phosphate <=> H+ + NADH + 1,3-Bisphospho-D-glycerate | cytosol | 1.2.1.12 | CR626927_1_845 | -
ATP:3-phospho-D-glycerate 1-phosphotransferase | ATP + 3-Phosphoglycerate <=> ADP + 1,3-Bisphospho-D-glycerate | cytosol | 2.7.2.3 | CR626927_1_3038 | -
Sedoheptulose-7-phosphate:D-glyceraldehyde-3-phosphate glycolaldehyde transferase | Glyceraldehyde3-phosphate + Sedoheptulose7-phosphate <=> D-Xylulose5-phosphate + alpha-D-Ribose 5-phosphate | cytosol | 2.2.1.1 | CR626927_1_1560 | -
sedoheptulose-7-phosphate:D-glyceraldehyde-3-phosphate glycolaldehydetransferase | Aminofructose 6-phosphate + alpha-D-Ribose 5-phosphate <=> Sedoheptulose7-phosphate + Iminoerythrose 4-phosphate | cytosol | 2.2.1.1 | CR626927_1_1560 | -
D-Sedoheptulose-7-phosphate:thiamin diphosphate glycolaldehydetransferase | TPP + Sedoheptulose7-phosphate <=> ribose-5-phosphate + 2-(1,2-Dihydroxyethyl)-TPP | cytosol | 2.2.1.1 | CR626927_1_1560 | -
D-Sedoheptulose-7-phosphate:thiamin diphosphate glycolaldehydetransferase | TPP + Sedoheptulose7-phosphate <=> 2-(1,2-Dihydroxyethyl)-TPP + alpha-D-Ribose 5-phosphate | cytosol | 2.2.1.1 | CR626927_1_1560 | -
alpha-D-Glucose 6-phosphate ketol-isomerase | D-glucose-6-phosphate <=> beta-D-Glucose 6-phosphate | cytosol | 5.3.1.9 | CR626927_1_3541 or CR626927_1_78 | -
ATP:acetate phosphotransferase | ATP + Acetate <=> ADP + Acetylphosphate | cytosol | 2.7.2.1 | CR626927_1_2135 or CR626927_1_403 | -
2-phospho-D-glycerate hydro-lyase (phosphoenolpyruvate-forming) | 2-Phospho-D-glycerate <=> H2O + Phosphoenolpyruvate | cytosol | 4.2.1.11 | CR626927_1_1085 | -
ATP:pyruvate 2-O-phosphotransferase | H+ + ADP + Phosphoenolpyruvate => Pyruvate + ATP | cytosol | 2.7.1.40 | CR626927_1_4206 | -
(S)-Lactate:NAD+ oxidoreductase | NAD + L-Lactate <=> Pyruvate + H+ + NADH | cytosol | 1.1.1.27 | CR626927_1_3332 | -
GTP:pyruvate 2-O-phosphotransferase | H+ + Phosphoenolpyruvate + GDP => Pyruvate + GTP | cytosol | 2.7.1.40 | CR626927_1_4206 | -
CTP:pyruvate 2-O-phosphotransferase | H+ + Phosphoenolpyruvate + CDP => Pyruvate + CTP | cytosol | 2.7.1.40 | CR626927_1_4206 | -
UTP:pyruvate 2-O-phosphotransferase | H+ + UDP + Phosphoenolpyruvate => Pyruvate + UTP | cytosol | 2.7.1.40 | CR626927_1_4206 | -
ITP:pyruvate 2-O-phosphotransferase | H+ + Phosphoenolpyruvate + IDP => Pyruvate + ITP | cytosol | 2.7.1.40 | CR626927_1_4206 | -
ITP:D-glucose 6-phosphotransferase | D-Glucose + ITP => H+ + D-glucose-6-phosphate + IDP | cytosol | 2.7.1.1, 2.7.1.2 | CR626927_1_484 | -
ITP:D-fructose 6-phosphotransferase | D-Fructose + ITP => H+ + IDP + D-fructose-6-phosphate | cytosol | 2.7.1.1, 2.7.1.2 | CR626927_1_484 | -
ITP:D-mannose 6-phosphotransferase | ITP + D-Mannose => H+ + IDP + D-mannose-6-phosphate | cytosol | 2.7.1.1, 2.7.1.2 | CR626927_1_484 | -
ITP:D-glucosamine 6-phosphotransferase | ITP + GLUM => H+ + IDP + D-Glucosamine phosphate | cytosol | 2.7.1.1, 2.7.1.2 | CR626927_1_484 | -
ITP:D-hexose 6-phosphotransferase | ITP + D-Hexose => IDP + D-Hexose 6-phosphate | cytosol | 2.7.1.1, 2.7.1.2 | CR626927_1_484 | -
ITP:D-hexose 6-phosphotransferase | ITP + Sorbitol => H+ + IDP + Sorbitol 6-phosphate | cytosol | 2.7.1.1, 2.7.1.2 | CR626927_1_484 | -
ITP:D-glucose 6-phosphotransferase | ITP + ALPHA-D-GLUCOSE => H+ + IDP + 6-O-phosphonato-alpha-D-glucopyranose | cytosol | 2.7.1.1, 2.7.1.2 | CR626927_1_484 | -
alpha-D-Glucose 6-phosphate ketol-isomerase | 6-O-phosphonato-alpha-D-glucopyranose <=> 6-O-phosphonato-beta-D-fructofuranose | cytosol | 5.3.1.9 | CR626927_1_3541 or CR626927_1_78 | -
ITP:D-glucose 6-phosphotransferase | beta-D-Glucose + ITP => H+ + IDP + beta-D-Glucose 6-phosphate | cytosol | 2.7.1.1, 2.7.1.2 | CR626927_1_484 | -
ITP:D-fructose 6-phosphotransferase | D-Fructose + ITP => H+ + IDP + 6-O-phosphonato-beta-D-fructofuranose | cytosol | 2.7.1.1, 2.7.1.2 | CR626927_1_484 | -
ITP:D-mannose 6-phosphotransferase | ITP + ALPHA-D-MANNOSE => H+ + IDP + D-mannose-6-phosphate | cytosol | 2.7.1.1, 2.7.1.2 | CR626927_1_484 | -
ITP:D-mannose 6-phosphotransferase | ITP + beta-D-Mannose => H+ + IDP + D-mannose-6-phosphate | cytosol | 2.7.1.1, 2.7.1.2 | CR626927_1_484 | -
ITP:D-glucosamine 6-phosphotransferase | ITP + beta-D-Glucosamine => H+ + IDP + D-Glucosamine phosphate | cytosol | 2.7.1.1, 2.7.1.2 | CR626927_1_484 | -
dATP:pyruvate 2-O-phosphotransferase | H+ + Phosphoenolpyruvate + dADP => Pyruvate + dATP | cytosol | 2.7.1.40 | CR626927_1_4206 | -
dATP:D-glucose 6-phosphotransferase | D-Glucose + dATP => H+ + D-glucose-6-phosphate + dADP | cytosol | 2.7.1.1, 2.7.1.2 | CR626927_1_484 | -
dATP:D-fructose 6-phosphotransferase | D-Fructose + dATP => H+ + D-fructose-6-phosphate + dADP | cytosol | 2.7.1.1, 2.7.1.2 | CR626927_1_484 | -
dATP:D-mannose 6-phosphotransferase | dATP + D-Mannose => H+ + D-mannose-6-phosphate + dADP | cytosol | 2.7.1.1, 2.7.1.2 | CR626927_1_484 | -
dATP:D-glucosamine 6-phosphotransferase | dATP + GLUM => H+ + D-Glucosamine phosphate + dADP | cytosol | 2.7.1.1, 2.7.1.2 | CR626927_1_484 | -
dATP:D-hexose 6-phosphotransferase | dATP + D-Hexose => dADP + D-Hexose 6-phosphate | cytosol | 2.7.1.1, 2.7.1.2 | CR626927_1_484 | -
dATP:D-hexose 6-phosphotransferase | dATP + Sorbitol => H+ + dADP + Sorbitol 6-phosphate | cytosol | 2.7.1.1, 2.7.1.2 | CR626927_1_484 | -
dATP:D-glucose 6-phosphotransferase | dATP + ALPHA-D-GLUCOSE => H+ + dADP + 6-O-phosphonato-alpha-D-glucopyranose | cytosol | 2.7.1.1, 2.7.1.2 | CR626927_1_484 | -
dATP:D-glucose 6-phosphotransferase | beta-D-Glucose + dATP => H+ + dADP + beta-D-Glucose 6-phosphate | cytosol | 2.7.1.1, 2.7.1.2 | CR626927_1_484 | -
dATP:D-fructose 6-phosphotransferase | D-Fructose + dATP => H+ + dADP + 6-O-phosphonato-beta-D-fructofuranose | cytosol | 2.7.1.1, 2.7.1.2 | CR626927_1_484 | -
dATP:D-mannose 6-phosphotransferase | dATP + ALPHA-D-MANNOSE => H+ + D-mannose-6-phosphate + dADP | cytosol | 2.7.1.1, 2.7.1.2 | CR626927_1_484 | -
dATP:D-mannose 6-phosphotransferase | dATP + beta-D-Mannose => H+ + D-mannose-6-phosphate + dADP | cytosol | 2.7.1.1, 2.7.1.2 | CR626927_1_484 | -
dATP:D-glucosamine 6-phosphotransferase | dATP + beta-D-Glucosamine => H+ + D-Glucosamine phosphate + dADP | cytosol | 2.7.1.1, 2.7.1.2 | CR626927_1_484 | -
dGTP:pyruvate 2-O-phosphotransferase | H+ + Phosphoenolpyruvate + dGDP => Pyruvate + dGTP | cytosol | 2.7.1.40 | CR626927_1_4206 | -
NTP:pyruvate O2-phosphotransferase | H+ + Phosphoenolpyruvate + NDP => Pyruvate + NTP | cytosol | 2.7.1.40 | CR626927_1_4206 | -
ATP:D-fructose 6-phosphotransferase | ATP + D-Fructose => H+ + ADP + D-fructose-6-phosphate | cytosol | 2.7.1.1, 2.7.1.2 | CR626927_1_484 | -
ATP:D-mannose 6-phosphotransferase | ATP + D-Mannose => H+ + ADP + D-mannose-6-phosphate | cytosol | 2.7.1.1, 2.7.1.2 | CR626927_1_484 | -
ATP:propanoate phosphotransferase | ATP + Propionate <=> ADP + Propionyl phosphate | cytosol | 2.7.2.15, 2.7.2.1 | CR626927_1_2135 or CR626927_1_403 | -
2-Phospho-D-glycerate 2,3-phosphomutase | 2-Phospho-D-glycerate <=> 3-Phosphoglycerate | cytosol | 5.4.2.12 | CR626927_1_230 or CR626927_1_3022 or CR626927_1_532 | -
ATP:beta-D-glucose 6-phosphotransferase | beta-D-Glucose + ATP => H+ + ADP + beta-D-Glucose 6-phosphate | cytosol | 2.7.1.1, 2.7.1.2 | CR626927_1_484 | -
ATP:D-glucosamine 6-phosphotransferase | ATP + GLUM => H+ + ADP + D-Glucosamine phosphate | cytosol | 2.7.1.1, 2.7.1.2 | CR626927_1_484 | -
ATP:D-hexose 6-phosphotransferase | ATP + D-Hexose => ADP + D-Hexose 6-phosphate | cytosol | 2.7.1.1, 2.7.1.2 | CR626927_1_484 | -
ATP:D-hexose 6-phosphotransferase | ATP + Sorbitol => H+ + ADP + Sorbitol 6-phosphate | cytosol | 2.7.1.1, 2.7.1.2 | CR626927_1_484 | -
3-Mercaptolactate:NAD+ oxidoreductase | NAD + 3-Mercaptolactate <=> H+ + NADH + Mercaptopyruvate | cytosol | 1.1.1.27 | CR626927_1_3332 | -
3-Phospho-D-erythronate hydro-lyase | 3-Phospho-D-erythronate <=> H2O + Phosphoenol-4-deoxy-3-tetrulosonate | cytosol | 4.2.1.11 | CR626927_1_1085 | -
ATP:D-fructose 6-phosphotransferase | ATP + D-Fructose => H+ + ADP + 6-O-phosphonato-beta-D-fructofuranose | cytosol | 2.7.1.1, 2.7.1.2 | CR626927_1_484 | -
ATP:D-mannose 6-phosphotransferase | ATP + ALPHA-D-MANNOSE => H+ + ADP + D-mannose-6-phosphate | cytosol | 2.7.1.1, 2.7.1.2 | CR626927_1_484 | -
ATP:D-mannose 6-phosphotransferase | ATP + beta-D-Mannose => H+ + ADP + D-mannose-6-phosphate | cytosol | 2.7.1.1, 2.7.1.2 | CR626927_1_484 | -
ATP:alpha-D-glucose 6-phosphotransferase | ATP + ALPHA-D-GLUCOSE => H+ + ADP + 6-O-phosphonato-alpha-D-glucopyranose | cytosol | 2.7.1.1, 2.7.1.2 | CR626927_1_484 | -
ATP:D-glucosamine 6-phosphotransferase | ATP + beta-D-Glucosamine => H+ + ADP + D-Glucosamine phosphate | cytosol | 2.7.1.1, 2.7.1.2 | CR626927_1_484 | -
ATP:D-fructose 6-phosphotransferase | ATP + FRUCTOSE => H+ + ADP + 6-O-phosphonato-beta-D-fructofuranose | cytosol | 2.7.1.1, 2.7.1.2 | CR626927_1_484 | -
Ribulose Phosphate 3 Epimerase | L-ribulose-5-phosphate <=> L-Xylulose 5-phosphate | cytosol | 5.1.3.1 | CR626927_1_3612 | -